Organism: Mus musculus
Category: Metabolic
Propagated by homology from PW039196

Summary
A triglyceride (TG, triacylglycerol, TAG, or triacylglyceride) is an ester derived from glycerol and three fatty acids. Triglycerides are the main constituents of body fat in humans and other animals, as well as vegetable fat. They are also present in the blood to enable the bidirectional transference of adipose fat and blood glucose from the liver, and are a major component of human skin oils (Wikipedia). De novo biosynthesis of triglycerides is also known as the phosphatidic acid pathway, and it is mainly associated with the liver and adipose tissue. All membrane-localized enzymes are coloured dark green in the image. First, dihydroxyacetone phosphate (or glycerone phosphate) from glycolysis is used by the cytosolic enzyme glycerol-3-phosphate dehydrogenase [NAD(+)] to synthesize sn-glycerol 3-phosphate. Second, the mitochondrial outer membrane enzyme glycerol-3-phosphate acyltransferase esterifies an acyl-group to the sn-1 position of sn-glycerol 3-phosphate to form 1-acyl-sn-glycerol 3-phosphate (lysophosphatidic acid or LPA). The next three steps are localized to the endoplasmic reticulum membrane. The enzyme 1-acyl-sn-glycerol-3-phosphate acyltransferase converts LPA into phosphatidic acid (1,2-diacyl-sn-glycerol 3-phosphate) by esterifying an acyl-group to the sn-2 position of the glycerol backbone. Next, magnesium-dependent phosphatidate phosphatase catalyzes the conversion of phosphatidic acid into diacylglycerol. Last, the enzyme diacylglycerol O-acyltransferase synthesizes triacylglycerol from diacylglycerol and a fatty acyl-CoA.

Steps
1. NADH + Dihydroxyacetone phosphate + Hydrogen Ion => NAD + Glycerol 3-phosphate; catalysed by Glycerol-3-phosphate dehydrogenase [NAD(+)], cytoplasmic (Gpd1)
2. Anteisoheneicosanoyl-CoA + Glycerol 3-phosphate => Coenzyme A + LPA(a-21:0/0:0); catalysed by Glycerol-3-phosphate acyltransferase 1, mitochondrial (Gpam)
3. Transport: LPA(a-21:0/0:0) [Mitochondrial Outer Membrane] => LPA(a-21:0/0:0) [Endoplasmic Reticulum Membrane]
4. Anteisopentadecanoyl-CoA + LPA(a-21:0/0:0) => Coenzyme A + PA(a-21:0/a-15:0); catalysed by 1-acyl-sn-glycerol-3-phosphate acyltransferase beta (Agpat2)
5. Water + PA(a-21:0/a-15:0) => DG(a-21:0/a-15:0/0:0) + Phosphate; catalysed by Phosphatidate phosphatase LPIN1 (Lpin1)
6. DG(a-21:0/a-15:0/0:0) + Isoheptadecanoyl-CoA => Coenzyme A + TG(a-21:0/a-15:0/i-17:0); catalysed by Diacylglycerol O-acyltransferase 1 (Dgat1)

Linked pathways
Glycolysis via Dihydroxyacetone phosphate

Proteins
Diacylglycerol O-acyltransferase 1 (Dgat1, Q9Z2A7); Glycerol-3-phosphate acyltransferase 1, mitochondrial (Gpam, Q61586); Phosphatidate phosphatase LPIN1 (Lpin1, Q91ZP3); 1-acyl-sn-glycerol-3-phosphate acyltransferase beta (Agpat2, Q8K3K7); Glycerol-3-phosphate dehydrogenase [NAD(+)], cytoplasmic (Gpd1, P13707)

Metabolites
Anteisoheneicosanoyl-CoA; Anteisopentadecanoyl-CoA; Coenzyme A; DG(a-21:0/a-15:0/0:0); Dihydroxyacetone phosphate; Glycerol 3-phosphate; Hydrogen Ion; Isoheptadecanoyl-CoA; LPA(a-21:0/0:0); NAD; NADH; PA(a-21:0/a-15:0); Phosphate; TG(a-21:0/a-15:0/i-17:0); Water

References
PMID 8944226

Pathway: De Novo Triacylglycerol Biosynthesis TG(a-21:0/a-15:0/i-17:0) (SMP0103218, PW104258)